Folate biosynthesis - Sulfitobacter sp. TCYB15
KEGG pathway suly00790
Organism: Sulfitobacter sp. TCYB15 (Prokaryotes > Bacteria > Alphaproteobacteria > Sulfitobacter)
Derived from the reference map by orthology, which does not show that the pathway is active here.
Only part of this genome's gene assignments is listed here.
Class: Metabolism > Metabolism of cofactors and vitamins

## PreQ1 biosynthesis, GTP => 7-Aminomethyl-7-deazaguanine (module M00988, complete in this genome)
Step 1: GTP => Formamidopyrimidine nucleoside triphosphate. GTP + H2O <=> Formamidopyrimidine nucleoside triphosphate (R00428, EC 3.5.4.16). Catalysed by GTP cyclohydrolase IB: folE2 (ABM428_11505).
Step 2: Formamidopyrimidine nucleoside triphosphate => 2,5-Diaminopyrimidine nucleoside triphosphate. Formamidopyrimidine nucleoside triphosphate + H2O <=> 2,5-Diaminopyrimidine nucleoside triphosphate + Formate (R05046, EC 3.5.4.16). Catalysed by GTP cyclohydrolase IB: folE2.
Step 3: 2,5-Diaminopyrimidine nucleoside triphosphate <=> 2,5-Diamino-6-(5'-triphosphoryl-3',4'-trihydroxy-2'-oxopentyl)-amino-4-oxopyrimidine (R05048, EC 3.5.4.16). Catalysed by GTP cyclohydrolase IB: folE2.
Step 4: 2,5-Diamino-6-(5'-triphosphoryl-3',4'-trihydroxy-2'-oxopentyl)-amino-4-oxopyrimidine => 7,8-Dihydroneopterin 3'-triphosphate. 7,8-Dihydroneopterin 3'-triphosphate + H2O <=> 2,5-Diamino-6-(5'-triphosphoryl-3',4'-trihydroxy-2'-oxopentyl)-amino-4-oxopyrimidine (R04639, EC 3.5.4.16). Catalysed by GTP cyclohydrolase IB: folE2.
Step 5: 7,8-Dihydroneopterin 3'-triphosphate => 6-Carboxy-5,6,7,8-tetrahydropterin. 7,8-Dihydroneopterin 3'-triphosphate + H2O <=> 6-Carboxy-5,6,7,8-tetrahydropterin + Acetaldehyde + Triphosphate (R09959, EC 4.1.2.50). Catalysed by 6-pyruvoyltetrahydropterin/6-carboxytetrahydropterin synthase: queD (ABM428_10090).
Step 6: 6-Carboxy-5,6,7,8-tetrahydropterin => 7-Carboxy-7-carbaguanine. 6-Carboxy-5,6,7,8-tetrahydropterin <=> 7-Carboxy-7-carbaguanine + Ammonia (R10002, EC 4.3.99.3). Catalysed by 7-carboxy-7-deazaguanine synthase: queE (ABM428_10095).
Step 7: 7-Carboxy-7-carbaguanine => 7-Cyano-7-carbaguanine. 2 ATP + Ammonia + 7-Carboxy-7-carbaguanine <=> 2 AMP + 2 Diphosphate + 7-Cyano-7-carbaguanine (R09978, EC 6.3.4.20). Catalysed by 7-cyano-7-deazaguanine synthase: queC (ABM428_10085).
Step 8: 7-Cyano-7-carbaguanine => 7-Aminomethyl-7-carbaguanine. 7-Aminomethyl-7-carbaguanine + 2 NADP+ <=> 7-Cyano-7-carbaguanine + 2 NADPH + 2 H+ (R07605, EC 1.7.1.13). Catalysed by 7-cyano-7-deazaguanine reductase: queF (ABM428_10100).

## Molybdenum cofactor biosynthesis, GTP => molybdenum cofactor (module M00880, partly present)
Step 1: GTP => (8S)-3',8-Cyclo-7,8-dihydroguanosine 5'-triphosphate. GTP + S-Adenosyl-L-methionine + Reduced acceptor <=> (8S)-3',8-Cyclo-7,8-dihydroguanosine 5'-triphosphate + 5'-Deoxyadenosine + L-Methionine + Acceptor (R09394, EC 4.1.99.22). Catalysed by GTP 3',8-cyclase: moaA (ABM428_11005).
Step 2: (8S)-3',8-Cyclo-7,8-dihydroguanosine 5'-triphosphate => Precursor Z. (8S)-3',8-Cyclo-7,8-dihydroguanosine 5'-triphosphate + H2O <=> Precursor Z + Diphosphate (R11372, EC 4.6.1.17). Catalysed by cyclic pyranopterin monophosphate synthase: moaC (ABM428_10540).
Step 3: Precursor Z => Molybdopterin. Precursor Z + 2 Thiocarboxy-[sulfur-carrier protein] <=> Molybdopterin + 2 Sulfur-carrier protein (R09395, EC 2.8.1.12). Catalysed by molybdopterin synthase catalytic subunit: ABM428_13215.
Step 4: Molybdopterin => Adenylated molybdopterin. ATP + Molybdopterin <=> Diphosphate + Adenylated molybdopterin (R09726, EC 2.7.7.75). Catalysed by molybdopterin adenylyltransferase: moaB (ABM428_13135).
Step 5: Adenylated molybdopterin => Molybdoenzyme molybdenum cofactor. Reaction R09735.

## Further reactions
6-(Hydroxymethyl)-7,8-dihydropterin => 6-Hydroxymethyl-7,8-dihydropterin diphosphate. ATP + 6-(Hydroxymethyl)-7,8-dihydropterin <=> AMP + 6-Hydroxymethyl-7,8-dihydropterin diphosphate (R03503, EC 2.7.6.3). Catalysed by 2-amino-4-hydroxy-6-hydroxymethyldihydropteridine diphosphokinase: folK (ABM428_13880).
6-(Hydroxymethyl)-7,8-dihydropterin => Dihydropteroate. 6-(Hydroxymethyl)-7,8-dihydropterin + 4-Aminobenzoate <=> Dihydropteroate + H2O (R03066, EC 2.5.1.15). Catalysed by dihydropteroate synthase: folP (ABM428_11450).
6-Hydroxymethyl-7,8-dihydropterin diphosphate => Dihydropteroate. 6-Hydroxymethyl-7,8-dihydropterin diphosphate + 4-Aminobenzoate <=> Diphosphate + Dihydropteroate (R03067, EC 2.5.1.15). Catalysed by dihydropteroate synthase: folP.
GTP => 2,5-Diamino-6-(5-phospho-D-ribosylamino)pyrimidin-4(3H)-one. GTP + 4 H2O <=> Formate + 2,5-Diamino-6-(5-phospho-D-ribosylamino)pyrimidin-4(3H)-one + 2 Orthophosphate (R00425, EC 3.5.4.25). Catalysed by GTP cyclohydrolase II: ribA (ABM428_00695); 3,4-dihydroxy 2-butanone 4-phosphate synthase / GTP cyclohydrolase II: ribB (ABM428_11905).
7,8-Dihydroneopterin 3'-triphosphate => 6-Pyruvoyltetrahydropterin. 7,8-Dihydroneopterin 3'-triphosphate <=> 6-Pyruvoyltetrahydropterin + Triphosphate (R04286, EC 4.2.3.12). Catalysed by 6-pyruvoyltetrahydropterin/6-carboxytetrahydropterin synthase: queD.
4a-Hydroxytetrahydrobiopterin => Dihydrobiopterin. 4a-Hydroxytetrahydrobiopterin <=> Dihydrobiopterin + H2O (R04734, EC 4.2.1.96). Catalysed by 4a-hydroxytetrahydrobiopterin dehydratase: ABM428_02890.
Molybdoenzyme molybdenum cofactor => Guanylyl molybdenum cofactor. Molybdoenzyme molybdenum cofactor + GTP <=> Guanylyl molybdenum cofactor + Diphosphate (R11581, EC 2.7.7.77). Catalysed by molybdenum cofactor guanylyltransferase: mobA (ABM428_13065).

## Modules complete in this genome
PreQ1 biosynthesis, GTP => 7-Aminomethyl-7-deazaguanine (M00988)
